Sphingolipid metabolism in Escherichia coli KTE191
Subsystem of AGORA2 Escherichia coli KTE191, a genome-scale metabolic model of Escherichia coli KTE191, version 2.01. It holds 13 reactions and 8 genes.

1. N-Acetyl-D-galactosaminyl-(N-acetylneuraminyl)-D-galactosyl-D-glucosylceramide Hydrolase
   N-Acetyl-D-galactosaminyl-1,4-beta-N-acetylneuraminyl-2,3-alpha-D- galactosyl-1,4-beta-D-glucosylceramide + H2O ⇌ N-acetylneuraminate + GA2  (cytosol)
   Genes: WP_000871487.1

2. (N-Acetylneuraminyl)-D-galactosyl-D-glucosylceramide hydrolase
   beta-D-Galactosyl-1,4-beta-D-glucosylceramide + N-acetylneuraminate ⇌ alpha-N-acetylneuraminosyl-(2->3)-beta-D-galactosyl-(1->4)-beta-D-glucosylceramide(1-) + H2O  (cytosol)
   Genes: WP_000871487.1

3. beta-D-Galactosyl-1,4-beta-D-glucosylceramide galactohydrolase
   beta-D-Galactosyl-1,4-beta-D-glucosylceramide + H2O ⇌ D-Galactose + D-glucosyl-N-acylsphingosine  (cytosol)
   Genes: WP_001535845.1 or A13S_RS20355

4. beta-D-Galactosyl-1,4-beta-D-glucosylceramide galactohydrolase
   beta-D-Galactosyl-1,4-beta-D-glucosylceramide + H2O ⇌ beta D-Galactose + D-glucosyl-N-acylsphingosine  (cytosol)
   Genes: A13S_RS20355 or WP_001535845.1

5. Phosphatidate Phosphatase, EC 3.1.3.4
   ceramide 1-phosphate(2-) + H2O → N-acylsphingosine + phosphate  (cytosol)
   Genes: WP_001298457.1

6. Sphingomyelin Synthase (Homo Sapiens)
   N-acylsphingosine + Phosphatidylcholine → diglyceride + sphingomyelin betaine  (cytosol)
   Genes: WP_000461635.1
   MetaNetX MNXR104453

7. Sphingomyelin Phosphodiesterase, EC 3.1.4.12
   H2O + sphingomyelin betaine → choline phosphate(1-) + N-acylsphingosine + H+  (cytosol)
   Genes: A13S_RS23305

8. S-Adenosyl-L-Methionine:Phosphodimethylethanolamine N-Methyltransferase, EC 2.1.1.103
   Phosphodimethylethanolamine + S-Adenosyl-L-methionine ⇌ S-Adenosyl-L-homocysteine + choline phosphate(1-)  (cytosol)
   Genes: WP_000139094.1
   KEGG R06869; MetaNetX MNXR105386

9. S-Adenosyl-L-Methionine:Methylethanolamine Phosphate N-Methyltransferase, EC 2.1.1.103
   N-methylethanolaminium phosphate(1-) + S-Adenosyl-L-methionine ⇌ Phosphodimethylethanolamine + S-Adenosyl-L-homocysteine + 2 H+  (cytosol)
   Genes: WP_000139094.1
   KEGG R06868; MetaNetX MNXR105385

10. Phosphatidate Phosphatase, EC 3.1.3.4
   H2O + sphingosine 1-phosphate(1-) → phosphate + sphingosine(1+)  (cytosol)
   Genes: WP_001298457.1

11. Sialidase, Cytosol (Neu2)
   N-acetylneuraminosyl-D-galactosyl-N-acetyl-D-galactosaminyl-(N-acetylneuraminosyl)-D-galactosyl-D-glucosylceramide dianion + H2O → N-acetylneuraminate + ganglioside GM1  (cytosol)
   Genes: WP_000871487.1

12. Serine C-Palmitoyltransferase, EC 2.3.1.50
   H+ + Palmitoyl-CoA (n-C16:0CoA) + L-serine → (2S)-1-hydroxy-3-oxooctadecan-2-aminium + CO2 + CoA  (cytosol)
   Genes: WP_000184864.1
   KEGG R01281; MetaNetX MNXR104347

13. 3-Sn-Phosphatidate Phosphohydrolase Sphingolipid Metabolism, EC 3.1.3.4
   H2O + (2S,3R)-2-azaniumyl-3-hydroxyoctadecyl phosphate → phosphate + sphinganine(1+)  (cytosol)
   Genes: WP_001298457.1

Genes: WP_000871487.1, WP_001535845.1, A13S_RS20355, WP_001298457.1, A13S_RS23305, WP_000184864.1, WP_000461635.1, WP_000139094.1